Lactobacillus_acidophilus_NCFM_SEED_model (Waschina/gapseqEval): genome-scale metabolic model of Lactobacillus acidophilus NCFM
File GCF_000011985_1.sbml in the GitHub repository Waschina/gapseqEval.

The model has 907 reactions, 1052 metabolites and 415 genes. Metabolites by compartment: cytosol_0 886, extracellular_0 166.
The model file names no subsystems; reactions are grouped by the subsystem or pathway that their identifiers have in BiGG, VMH, KEGG or MetaCyc, so a group may be only a fragment of its pathway.

Subsystems (reactions, genes):
- Reactions with no subsystem: 254, 188
- Transport: 87, 44
- Exchange and demand reactions: 86, 0
- Purine metabolism: 45, 34
- Pyrimidine metabolism: 35, 34
- Glycolysis / Gluconeogenesis: 17, 25
- Glycine, serine and threonine metabolism: 17, 18
- Pentose phosphate pathway: 16, 17
- Porphyrin and chlorophyll metabolism: 15, 1
- Galactose metabolism: 13, 12
- Amino sugar and nucleotide sugar metabolism: 12, 11
- Alanine, aspartate and glutamate metabolism: 11, 8
- Starch and sucrose metabolism: 10, 11
- Pantothenate and CoA biosynthesis: 10, 5
- One carbon pool by folate: 10, 7
- Ubiquinone and other terpenoid-quinone biosynthesis: 10, 2
- Nicotinate and nicotinamide metabolism: 10, 7
- Cysteine and methionine metabolism: 9, 10
- Glycerophospholipid metabolism: 9, 9
- Terpenoid backbone biosynthesis: 9, 8
- Tryptophan metabolism: 8, 2
- Pyruvate metabolism: 8, 9
- Peptidoglycan biosynthesis: 7, 4
- Lysine biosynthesis: 7, 4
- Arginine and proline metabolism: 7, 5
- Pentose and glucuronate interconversions: 7, 8
- Histidine metabolism: 7, 8
- Naphthalene degradation: 7, 3
- Propanoate metabolism: 6, 10
- Vitamin B6 metabolism: 6, 4
- Fatty acid elongation: 6, 1
- Fructose and mannose metabolism: 6, 6
- Anthocyanin biosynthesis: 6, 1
- Thiamine metabolism: 6, 5
- Primary bile acid biosynthesis: 4, 1
- Atrazine degradation: 4, 3
- Retinol metabolism: 4, 3
- Glyoxylate and dicarboxylate metabolism: 4, 4
- Valine, leucine and isoleucine degradation: 4, 2
- Glutathione metabolism: 4, 3
- Tyrosine metabolism: 4, 4
- Sphingolipid metabolism: 3, 3
- Geraniol degradation: 3, 1
- Carbon fixation in photosynthetic organisms: 3, 4
- Chloroalkane and chloroalkene degradation: 3, 3
- Drug metabolism - cytochrome P450: 3, 2
- D-Glutamine and D-glutamate metabolism: 3, 2
- Limonene and pinene degradation: 2, 1
- Methane metabolism: 2, 4
- Taurine and hypotaurine metabolism: 2, 5
- Phenylalanine metabolism: 2, 2
- Fatty Acid Degradation: 2, 3
- Steroid biosynthesis: 2, 1
- Riboflavin metabolism: 2, 1
- Ether lipid metabolism: 2, 1
- Polycyclic aromatic hydrocarbon degradation: 2, 1
- D-Alanine metabolism: 2, 2
- Citrate cycle (TCA cycle): 2, 1
- Carotenoid biosynthesis: 2, 2
- Glycerolipid metabolism: 2, 3
- Glycosphingolipid biosynthesis - ganglio series: 2, 3
- Benzoate degradation: 2, 2
- Drug metabolism - other enzymes: 2, 2
- Folate biosynthesis: 2, 1
- superpathway of chorismate metabolism: 2, 0
- Fatty acid biosynthesis: 2, 0
- S-adenosyl-L-methionine cycle I: 1, 2
- (aminomethyl)phosphonate degradation: 1, 1
- beta-Alanine metabolism: 1, 1
- Phosphonate and phosphinate metabolism: 1, 1
- pyruvate fermentation to opines: 1, 1
- L-proline biosynthesis II (from arginine): 1, 2
- poly(ribitol phosphate) wall teichoic acid biosynthesis I (B. subtilis): 1, 1
- fructan biosynthesis: 1, 1
- glycerol degradation I: 1, 2
- citrate lyase activation: 1, 1
- Clavulanic acid biosynthesis: 1, 1
- Synthesis and degradation of ketone bodies: 1, 1
- succinoglycan biosynthesis: 1, 1
- Lysine degradation: 1, 0
- Flavone and flavonol biosynthesis: 1, 1
- Butanoate metabolism: 1, 1
- Streptomycin biosynthesis: 1, 2
- rubber biosynthesis: 1, 1
- Nitrogen metabolism: 1, 1
- sophoraflavanone G biosynthesis: 1, 1
- glycerol degradation V: 1, 3
- heterolactic fermentation: 1, 1
- ATP biosynthesis: 1, 5
- Lipopolysaccharide biosynthesis: 1, 1
- superpathway of methylglyoxal degradation: 1, 1
- aerobic respiration I (cytochrome c): 1, 2
- dibenzothiophene desulfurization: 1, 1
- lactose degradation II: 1, 2
- Cyanoamino acid metabolism: 1, 1
- Metabolism of xenobiotics by cytochrome P450: 1, 2
- Ascorbate and aldarate metabolism: 1, 1
- L-methionine salvage from L-homocysteine: 1, 1
- vicianin bioactivation: 1, 1
- L-lysine biosynthesis V: 1, 1
- C5-Branched dibasic acid metabolism: 1, 1
- sedoheptulose bisphosphate bypass: 1, 3
- pentose phosphate pathway (oxidative branch) I: 1, 1
- 2'-deoxymugineic acid phytosiderophore biosynthesis: 1, 1
- superpathway of pentose and pentitol degradation: 1, 2
- L-leucine degradation I: 1, 0
- enterobacterial common antigen biosynthesis: 1, 0
- L-isoleucine degradation I: 1, 0
- Phenylalanine, tyrosine and tryptophan biosynthesis: 1, 0
- Bisphenol degradation: 1, 0

Biomass reaction GramPositiveBiomass auto biomass: 0.0175511 dATP + 0.00180606 Stearoyllipoteichoic acid (n=24), linked, D-alanine substituted + 0.00858713 Anteisoheptadecanoylcardiolipin (B. subtilis) + 0.00858713 Dianteisoheptadecanoylphosphatidylethanolamine + 0.00793966 Putrescine + 0.176189 L-Phenylalanine + 0.00793966 ACP + 0.00793966 Cu2+ + 0.00180606 tcam + RNA transcription + 0.0544956 L-Tryptophan + 0.00793966 Co2+ + 0.00793966 5-Methyltetrahydrofolate + 0.00180606 Isoheptadecanoyllipoteichoic acid (n=24), linked, N-acetyl-D-glucosamine + 0.00858713 Phosphatidylglycerol dioctadecanoyl + 0.00180606 Bactoprenyl diphosphate + 0.00180606 Anteisoheptadecanoyllipoteichoic acid (n=24), linked, N-acetyl-D-glucosamine + 0.0819482 L-Histidine + 0.00180606 glycerol teichoic acid (n=45), linked, glucose substituted + 0.11104 L-Tyrosine + 0.00858713 phosphatidylethanolamine dioctadecanoyl + 0.00793966 Zn2+ + 41.2914 ATP + 0.00180606 glycerol teichoic acid (n=45), linked, unsubstituted + 0.00793966 Mg + 0.00858713 Diisoheptadecanoylphosphatidylethanolamine + 0.00793966 2-Demethylmenaquinone 8 + 0.00793966 TPP + 0.323695 L-Lysine + 0.00180606 Stearoyllipoteichoic acid (n=24), linked, N-acetyl-D-glucosamine + 0.00180606 Stearoyllipoteichoic acid (n=24), linked, glucose substituted + 0.00858713 Stearoylcardiolipin (B. subtilis) + 41.257 H+ + 0.00180606 glycerol teichoic acid (n=45), linked, D-ala substituted + 0.00180606 Stearoyllipoteichoic acid (n=24), linked, unsubstituted + 0.00180606 Anteisoheptadecanoyllipoteichoic acid (n=24), linked, glucose substituted + 0.00793966 GSH + 0.00793966 Calomide + 0.00932654 dGTP + 0.148326 L-Aspartate + 0.00793966 CoA + 0.0424026 GTP + 0.148326 L-Asparagine + 0.307716 L-Valine + 0.34746 L-Leucine + 0.00858713 Isoheptadecanoylcardiolipin (B. subtilis) + 0.00793966 Ca2+ + 0.409331 Glycine + 0.00793966 Ubiquinone-8 + 0.00793966 FAD + 0.00793966 Menaquinone 8 + 0.267561 L-Alanine + 0.00180606 Peptidoglycan polymer (n subunits) + 0.00793966 Heme + 0.270429 L-Isoleucine + 0.00180606 Anteisoheptadecanoyllipoteichoic acid (n=24), linked, D-alanine substituted + 0.186842 L-Threonine + 0.00793966 10-Formyltetrahydrofolate + 0.193398 L-Arginine + 0.00793966 Fe2+ + 0.00180606 Isoheptadecanoyllipoteichoic acid (n=24), linked, D-alanine substituted + 0.00793966 Siroheme + 0.261005 L-Glutamate + 0.00793966 Sulfate + 0.00180606 Isoheptadecanoyllipoteichoic acid (n=24), linked, glucose substituted + 0.00793966 NADP + 0.00793966 NAD + 0.0175511 TTP + 0.00858713 Dianteisoheptadecanoylphosphatidylglycerol + 0.00858713 Diisoheptadecanoylphosphatidylglycerol + 0.216753 L-Serine + 0.00793966 Tetrahydrofolate + 0.00793966 K+ + 0.261005 L-Glutamine + 0.113498 L-Methionine + 0.00793966 Mn2+ + 0.0261242 CTP + 0.00793966 Riboflavin + 0.00932654 dCTP + 0.00793966 Cl- + 0.00180606 Isoheptadecanoyllipoteichoic acid (n=24), linked, unsubstituted + 0.00793966 Pyridoxal phosphate + 0.00793966 fe3 + Protein biosynthesis + 0.00180606 Anteisoheptadecanoyllipoteichoic acid (n=24), linked, unsubstituted + DNA replication + 0.0282247 UTP + 0.00793966 S-Adenosyl-L-methionine + 0.161028 L-Proline + 0.056954 L-Cysteine + 0.00793966 Spermidine => 41.257 ADP + 45.354 H2O + 0.184902 PPi + 0.00793966 Dimethylbenzimidazole + Biomass + 0.00793966 Cobinamide + 0.00793966 apo-ACP + 41.2491 Phosphate + 0.00722423 Peptidoglycan polymer (n-1 subunits)